Path2Models BMID000000140950: Butirosin and neomycin biosynthesis
Organism: Blastococcus saxobsidens (strain DD2)
3 reactions and 2 genes.
The model assigns no subsystems; reactions are grouped by the KEGG pathway of their KEGG reaction, so a group may be only a fragment of its pathway. Arrows are two-way because the pipeline did not curate directions.

- H(+) + beta-D-glucose 6-phosphate(2-) + ADP ⇌ ATP + D-glucopyranose in the intracellular. ATP:D-glucose 6-phosphotransferase (EC 2.7.1.1, 2.7.1.2), encoded by BLASA_2127.
- 2 H(+) + flavin mononucleotide + NADPH ⇌ FMNH2 + NADP(+) in the intracellular. FMNH2:NADP+ oxidoreductase (EC 1.5.1.-, 1.5.1.29, 1.5.1.38, 1.5.1.39), encoded by BLASA_3022.
- 2 H(+) + NADH(2-) + flavin mononucleotide ⇌ FMNH2 + NAD(+) in the intracellular. FMNH2:NAD+ oxidoreductase (EC 1.5.1.-, 1.5.1.29, 1.5.1.39, 1.5.1.41, 1.5.1.42), encoded by BLASA_3022.

Genes: BLASA_2127, BLASA_3022